Riboflavin metabolism in Lacticaseibacillus casei LC2W
Subsystem of Lactobacillus casei LC2W (Tjmoutinho/Lactobacillus), a genome-scale metabolic model of Lacticaseibacillus casei LC2W. It holds 3 reactions and 2 genes.
The model file names no subsystems; reactions are grouped by the subsystem or pathway that their identifiers have in BiGG, VMH, KEGG or MetaCyc, so a group may be only a fragment of its pathway.

1. ATP:riboflavin 5'-phosphotransferase, EC 2.7.1.26
   ATP + Riboflavin <-> ADP + FMN + H+  (cytosol)
   Genes: 999378_._3_._peg_._1707 and 999378_._3_._peg_._1707

2. ATP:FMN adenylyltransferase, EC 2.7.7.2
   ATP + FMN -> PPi + FAD  (cytosol)
   Genes: 999378_._3_._peg_._1707 and 999378_._3_._peg_._1707

3. 2,5-Diamino-6-hydroxy-4-(5-phosphoribosylamino)-pyrimidine 2-aminohydrolase, EC 3.5.4.26
   H2O + H+ + 2,5-Diamino-6-(5'-phosphoribosylamino)-4-pyrimidineone -> NH3 + 5-Amino-6--5-phosphoribosylaminouracil  (cytosol)
   Genes: 999378_._3_._peg_._1268